Starch and sucrose metabolism in Bacillus licheniformis (strain DSM 13 / ATCC 14580)
Subsystem of Path2Models BMID000000140530, a genome-scale metabolic model of Bacillus licheniformis (strain DSM 13 / ATCC 14580). It holds 32 reactions and 35 genes.
The model assigns no subsystems; reactions are grouped by the KEGG pathway of their KEGG reaction, so a group may be only a fragment of its pathway. Arrows are two-way because the pipeline did not curate directions.

1. alpha-D-Glucose 6-phosphate ketol-isomerase (MNXR35757_i), EC 5.3.1.9
   beta-D-fructofuranose 6-phosphate(2-) <-> alpha-D-glucose 6-phosphate(2-)  (intracellular)
   Genes: BL02591
   KEGG R02740

2. alpha-D-Glucose 1-phosphate 1,6-phosphomutase (MNXR34277_i), EC 5.4.2.10, 5.4.2.2, 5.4.2.5, 5.4.2.6, 5.4.2.8
   alpha-D-glucose 6-phosphate(2-) <-> alpha-D-glucose 1-phosphate(2-)  (intracellular)
   Genes: BL02901
   KEGG R00959

3. UTP:alpha-D-glucose-1-phosphate uridylyltransferase (MNXR37123_i), EC 2.7.7.9
   H(+) + diphosphate(3-) + UDP-D-glucose(2-) <-> H(+) + UTP (3-) + alpha-D-glucose 1-phosphate(2-)  (intracellular)
   Genes: BL02431 or BL02664
   KEGG R00289

4. ATP:alpha-D-glucose-1-phosphate adenylyltransferase (MNXR33815_i), EC 2.7.7.27
   H(+) + ATP + alpha-D-glucose 1-phosphate(2-) <-> diphosphate(3-) + ADP-D-glucose  (intracellular)
   Genes: BL01417 or BL01418
   KEGG R00948

5. ADP-glucose:1,4-alpha-D-glucan 4-alpha-D-glucosyltransferase (MNXR59368_i), EC 2.4.1.21
   linear maltodextrin + ADP <-> ADP-D-glucose + linear maltodextrin  (intracellular)
   Genes: BL01416
   KEGG R02421, R06049

6. 1,4-alpha-D-Glucan:1,4-alpha-D-glucan 6-alpha-D-(1,4-alpha-D-glucano)-transferase (MNXR59322_i), EC 2.4.1.18
   linear maltodextrin <-> starch  (intracellular)
   Genes: BL01419
   KEGG R02110, R06186

7. 1,4-alpha-D-Glucan glucanohydrolase (MNXR14946_i), EC 3.2.1.1
   starch <-> starch + H2O  (intracellular)
   Genes: BL00499
   KEGG R02108, R06209

8. 1,4-alpha-D-Glucan:orthophosphate alpha-D-glucosyltransferase (MNXR59323_i), EC 2.4.1.1
   linear maltodextrin + alpha-D-glucose 1-phosphate(2-) <-> starch + phosphate  (intracellular)
   Genes: BL01415
   KEGG R02111, R06185

9. 1,4-alpha-D-Glucan glucohydrolase (MNXR14893_i), EC 3.2.1.10, 3.2.1.3
   starch + H2O <-> starch + alpha-D-glucose  (intracellular)
   Genes: BL00491
   KEGG R01790, R01791

10. ATP:alpha-D-glucose 6-phosphotransferase (MNXR14890_i), EC 2.7.1.1, 2.7.1.2
   H(+) + alpha-D-glucose 6-phosphate(2-) + ADP <-> ATP + alpha-D-glucose  (intracellular)
   Genes: BL01581
   KEGG R01786

11. sucrose alpha-glucohydrolase (MNXR11052_i), EC 3.2.1.20, 3.2.1.21, 3.2.1.22, 3.2.1.26, 3.2.1.48
   sucrose + H2O <-> beta-D-fructofuranose + alpha-D-glucose  (intracellular)
   Genes: BL00280 or BL02585 or BL01929 or BL03892
   KEGG R00802, R06088

12. D-Glucoside glucohydrolase (MNXR59493_i), EC 3.2.1.21
   H2O + D-glucoside <-> a primary alcohol + alpha-D-glucose  (intracellular)
   Genes: BL01920 or BL02680
   KEGG R03527

13. maltose glucohydrolase (MNXR14508_i), EC 3.2.1.20
   maltose + H2O <-> 2 alpha-D-glucose  (intracellular)
   Genes: BL00280 or BL02585
   KEGG R00028, R06084

14. Isomaltose 6-alpha-D-glucanohydrolase (MNXR58100_i), EC 3.2.1.10, 3.2.1.21
   H2O + isomaltose <-> D-glucopyranose + alpha-D-glucose  (intracellular)
   Genes: BL00491
   KEGG R01718

15. alpha-D-Glucose 6-phosphate phosphohydrolase (MNXR14892_i), EC 3.1.3.9
   H2O + alpha-D-glucose 6-phosphate(2-) <-> phosphate + alpha-D-glucose  (intracellular)
   Genes: BL01581
   KEGG R01788

16. alpha,alpha-Trehalose-6-phosphate phosphoglucohydrolase (MNXR55962_i), EC 3.2.1.122, 3.2.1.93
   H2O + alpha,alpha-trehalose 6-phosphate(2-) <-> D-glucopyranose + beta-D-glucose 6-phosphate(2-)  (intracellular)
   Genes: BL03017 or BL03069
   KEGG R00837, R06113

17. beta-D-Glucose 1-phosphate 1,6-phosphomutase (MNXR6562_i), EC 5.4.2.6
   beta-D-glucose 1-phosphate(2-) <-> beta-D-glucose 6-phosphate(2-)  (intracellular)
   Genes: BL00490
   KEGG R02728

18. Maltose-6'-phosphate 6-phosphoglucohydrolase (MNXR59191_i), EC 3.2.1.122
   H2O + maltose 6'-phosphate(2-) <-> D-glucopyranose + beta-D-glucose 6-phosphate(2-)  (intracellular)
   Genes: BL03017
   KEGG R00838, R06115

19. Maltose:phosphate 1-beta-D-glucosyltransferase (MNXR14845_i), EC 2.4.1.8
   maltose + phosphate <-> D-glucopyranose + beta-D-glucose 1-phosphate(2-)  (intracellular)
   Genes: BL00492
   KEGG R01555, R06040

20. 1,4-alpha-D-Glucan:1,4-alpha-D-glucan 4-alpha-D-glycosyltransferase (MNXR59801_i), EC 2.4.1.25
   maltose <-> D-glucopyranose + linear maltodextrin  (intracellular)
   Genes: BL00280 or BL02585
   KEGG R05196, R06069

21. ATP:D-fructose 6-phosphotransferase (MNXR35952_i), EC 2.7.1.1, 2.7.1.4
   H(+) + ADP + beta-D-fructofuranose 6-phosphate(2-) <-> beta-D-fructofuranose + ATP  (intracellular)
   Genes: BL00700
   KEGG R00760, R00867

22. Sucrose 6-phosphate fructohydrolase (MNXR57585_i), EC 3.2.1.26, 3.2.1.-
   H2O + Sucrose 6-phosphate <-> beta-D-fructofuranose + alpha-D-glucose 6-phosphate(2-)  (intracellular)
   Genes: BL01929 or BL03892
   KEGG R03921

23. UDP-glucose:NAD+ 6-oxidoreductase (MNXR24865_i), EC 1.1.1.22
   H2O + UDP-D-glucose(2-) + 2 NAD(+) <-> 3 H(+) + 2 NADH(2-) + UDP-alpha-D-glucuronate(3-)  (intracellular)
   Genes: BL03352
   KEGG R00286

24. Pectin pectylhydrolase (MNXR35715_i), EC 3.1.1.11
   H2O + a pectin <-> methanol + Pectate  (intracellular)
   Genes: BL00724
   KEGG R02362, R06250

25. protein-Npi-phospho-L-histidine:sugar phosphotransferase (MNXR59190_i), EC 2.7.1.69
   2 H(+) + Sucrose 6-phosphate + Protein histidine <-> sucrose + Protein N(pi)-phospho-L-histidine  (intracellular)
   Genes: BL00914 or BL02718 or BL03890
   KEGG R00811

26. R02780 (MNXR15148_i), EC 2.7.1.69
   2 H(+) + alpha,alpha-trehalose 6-phosphate(2-) + Protein histidine <-> alpha,alpha-trehalose + Protein N(pi)-phospho-L-histidine  (intracellular)
   Genes: BL02737 or BL03068
   KEGG R02780, R06229

27. Protein-N(pai)-phosphohistidine:sugar N(pai)-phosphotransferase (MNXR15560_i), EC 2.7.1.69
   2 H(+) + maltose 6'-phosphate(2-) + Protein histidine <-> maltose + Protein N(pi)-phospho-L-histidine  (intracellular)
   Genes: BL02737
   KEGG R04111, R06236

28. 1,4-beta-D-Glucan glucohydrolase (MNXR35780_i), EC 3.2.1.21
   H2O + Cellulose <-> beta-D-glucose + Cellulose  (intracellular)
   Genes: BL01920 or BL02680
   KEGG R02887, R06077

29. cellobiose glucohydrolase (MNXR14507_i), EC 3.2.1.21
   H2O + cellobiose <-> 2 beta-D-glucose  (intracellular)
   Genes: BL01920 or BL02680
   KEGG R00026

30. 1,4-(1,3;1,4)-beta-D-Glucan 4-glucanohydrolase (MNXR35779_i), EC 3.2.1.4, 3.2.1.91
   H2O + Cellulose <-> cellobiose + Cellulose  (intracellular)
   Genes: BL00354 or BL01230 or BL01471
   KEGG R02886

31. D-xylose xylohydrolase (MNXR14817_i), EC 3.2.1.37
   H2O + 1,4-beta-D-Xylan <-> D-xylose + 1,4-beta-D-Xylan  (intracellular)
   Genes: BL03023
   KEGG R01433, R06203

32. 2,6-beta-D-Fructan fructanohydrolase (MNXR36197_i), EC 3.2.1.65
   H2O + Levan <-> Levan  (intracellular)
   Genes: BL03120
   KEGG R05624, R06206